Phenylobacterium-zucineum (paromita98/RECONSTRUCTION-OF-GENOME-SCALE-METABOLIC-MODEL): dZTP biosynthesis
Organism: Phenylobacterium zucineum
31 reactions and 4 genes.

- H2O + NAD => 2 H+ + AMP + Nicotinamide ribonucleotide in the cytosol. NAD+ phosphohydrolase (EC 3.6.1.9, 3.6.1.19), encoded by NC_011144_1_2481645_2481091.
- ATP + 2'-Deoxy-5-hydroxymethylcytidine-5'-diphosphate <=> ADP + 2'-Deoxy-5-hydroxymethylcytidine-5'-triphosphate in the cytosol. ATP:2'-deoxy-5-hydroxymethylcytidine-5'-diphosphate phosphotransferase (EC 2.7.4.6), encoded by NC_011144_1_2038278_2037862.
- ATP + UDP <=> ADP + UTP in the cytosol. ATP:UDP phosphotransferase (EC 2.7.4.6), encoded by NC_011144_1_2038278_2037862.
- H2O + UTP => 2 H+ + PPi + UMP in the cytosol. Uridine triphosphate pyrophosphohydrolase (EC 3.6.1.9, 3.6.1.19), encoded by NC_011144_1_2481645_2481091.
- H2O + FAD => 2 H+ + AMP + FMN in the cytosol. FAD nucleotidohydrolase (EC 3.6.1.9, 3.6.1.19), encoded by NC_011144_1_2481645_2481091.
- H2O + UDP-glucose => 2 H+ + UMP + Glucose-1-phosphate in the cytosol. UDP-glucose glucophosphohydrolase (EC 3.6.1.9, 3.6.1.19), encoded by NC_011144_1_2481645_2481091.
- ATP + GDP <=> ADP + GTP in the cytosol. ATP:GDP phosphotransferase (EC 2.7.4.6), encoded by NC_011144_1_2038278_2037862.
- ATP + NDP <=> ADP + NTP in the cytosol. ATP:nucleoside-diphosphate phosphotransferase (EC 2.7.4.6), encoded by NC_011144_1_2038278_2037862.
- H2O + GTP => 2 H+ + PPi + GMP in the cytosol. GTP diphosphohydrolase (diphosphate-forming) (EC 3.6.1.9, 3.6.1.19), encoded by NC_011144_1_2481645_2481091.
- H+ + ATP + GMP <=> ADP + GDP in the cytosol. ATP:GMP phosphotransferase (EC 2.7.4.8), encoded by NC_011144_1_1764538_1765170.
- H2O + 3-phosphoadenylylsulfate => 2 H+ + Adenosine 3-5-bisphosphate + Sulfate in the cytosol. 3'-phosphoadenylyl-sulfate sulfohydrolase (EC 3.6.1.9, 3.6.1.19), encoded by NC_011144_1_2481645_2481091.
- ATP + CDP <=> ADP + CTP in the cytosol. ATP:CDP phosphotransferase (EC 2.7.4.6), encoded by NC_011144_1_2038278_2037862.
- ATP + IDP <=> ADP + ITP in the cytosol. ATP:IDP phosphotransferase (EC 2.7.4.6), encoded by NC_011144_1_2038278_2037862.
- H2O + ITP => 2 H+ + PPi + IMP in the cytosol. Inosine 5'-triphosphate pyrophosphohydrolase (EC 3.6.1.9, 3.6.1.19), encoded by NC_011144_1_2481645_2481091.
- Adenylosuccinate <=> AMP + Fumarate in the cytosol. N6-(1,2-dicarboxyethyl)AMP AMP-lyase (fumarate-forming) (EC 4.3.2.2), encoded by NC_011144_1_1134761_1133478.
- SAICAR <=> H+ + Fumarate + AICAR in the cytosol. 1-(5'-Phosphoribosyl)-5-amino-4-(N-succinocarboxamide)-imidazole AMP-lyase (EC 4.3.2.2), encoded by NC_011144_1_1134761_1133478.
- ATP + dADP <=> ADP + dATP in the cytosol. ATP:dADP phosphotransferase (EC 2.7.4.6), encoded by NC_011144_1_2038278_2037862.
- ATP + dTDP <=> ADP + TTP in the cytosol. ATP:dTDP phosphotransferase (EC 2.7.4.6), encoded by NC_011144_1_2038278_2037862.
- ATP + dCDP <=> ADP + dCTP in the cytosol. ATP:dCDP phosphotransferase (EC 2.7.4.6), encoded by NC_011144_1_2038278_2037862.
- ATP + dUDP <=> ADP + dUTP in the cytosol. ATP:dUDP phosphotransferase (EC 2.7.4.6), encoded by NC_011144_1_2038278_2037862.
- H2O + dUTP => 2 H+ + PPi + dUMP in the cytosol. dUTP nucleotidohydrolase (EC 3.6.1.9, 3.6.1.19), encoded by NC_011144_1_2481645_2481091.
- H2O + XTP => 2 H+ + PPi + XMP in the cytosol. XTP pyrophosphohydrolase (EC 3.6.1.9, 3.6.1.19), encoded by NC_011144_1_2481645_2481091.
- H2O + Deamido-NAD => 2 H+ + AMP + Nicotinate ribonucleotide in the cytosol. Deamino-NAD+ nucleotidohydrolase (EC 3.6.1.9, 3.6.1.19), encoded by NC_011144_1_2481645_2481091.
- H2O + Dephospho-CoA => 2 H+ + AMP + Phosphopantetheine in the cytosol. Dephospho-CoA nucleotidohydrolase (EC 3.6.1.9, 3.6.1.19), encoded by NC_011144_1_2481645_2481091.
- ATP + dIDP <=> ADP + dITP in the cytosol. ATP:dIDP phosphotransferase (EC 2.7.4.6), encoded by NC_011144_1_2038278_2037862.
- H2O + dITP => 2 H+ + PPi + dIMP in the cytosol. 2'-Deoxyinosine-5'-triphosphate pyrophosphohydrolase (EC 3.6.1.9, 3.6.1.19), encoded by NC_011144_1_2481645_2481091.
- H2O + Dinucleotide => 2 Mononucleotide in the cytosol. Dinucleotide nucleotidohydrolase (EC 3.6.1.9, 3.6.1.19), encoded by NC_011144_1_2481645_2481091.
- H2O + 6-Thioinosine-5'-triphosphate => H+ + PPi + 6-Thioinosine 5'-monophosphate in the cytosol. inosine triphosphate pyrophosphatase (EC 3.6.1.9, 3.6.1.19), encoded by NC_011144_1_2481645_2481091.
- H2O + dGTP => 2 H+ + PPi + dGMP in the cytosol. 2'-Deoxyguanosine 5'-triphosphate diphosphohydrolase (EC 3.6.1.9, 3.6.1.19), encoded by NC_011144_1_2481645_2481091.
- H+ + ATP + dGMP <=> ADP + dGDP in the cytosol. ATP:(d)GMP phosphotransferase (EC 2.7.4.8), encoded by NC_011144_1_1764538_1765170.
- ATP + dGDP <=> ADP + dGTP in the cytosol. ATP:dGDP phosphotransferase (EC 2.7.4.6), encoded by NC_011144_1_2038278_2037862.

Genes: NC_011144_1_2481645_2481091, NC_011144_1_2038278_2037862, NC_011144_1_1764538_1765170, NC_011144_1_1134761_1133478